EC_iCH360 (marco-corrao/iCH360): Pentose phosphate pathway
Organism: Escherichia coli str. K-12 substr. MG1655
14 reactions and 10 genes.
The model file names no subsystems; reactions are grouped by the subsystem or pathway that their identifiers have in BiGG, VMH, KEGG or MetaCyc, so a group may be only a fragment of its pathway.

1. 6-phosphogluconolactonase, EC 3.1.1.31
   6-phospho-D-glucono-1,5-lactone [cytosol] + H2O [cytosol] + 0.000274841 enzyme pool pseudometabolite [extracellular space] → 6-Phospho-D-gluconate [cytosol] + H+ [cytosol]
   Genes: pgl [b0767]

2. Phosphogluconate dehydrogenase, EC 1.1.1.44, 1.1.1.351
   6-Phospho-D-gluconate [cytosol] + NADP+ [cytosol] + 0.00181691 enzyme pool pseudometabolite [extracellular space] → CO2 [cytosol] + NADPH [cytosol] + D-Ribulose 5-phosphate [cytosol]
   Genes: gnd [b2029]

3. Ribulose 5-phosphate 3-epimerase, EC 5.1.3.1
   D-Ribulose 5-phosphate [cytosol] + 6.965e-05 enzyme pool pseudometabolite [extracellular space] → D-Xylulose 5-phosphate [cytosol]
   Genes: rpe [b3386]

4. Transketolase, EC 2.2.1.1
   Alpha-D-Ribose 5-phosphate [cytosol] + D-Xylulose 5-phosphate [cytosol] + 0.00227209 enzyme pool pseudometabolite [extracellular space] → Glyceraldehyde 3-phosphate [cytosol] + Sedoheptulose 7-phosphate [cytosol]
   Genes: tktB [b2465] or tktA [b2935]

5. Transaldolase, EC 2.2.1.2
   Glyceraldehyde 3-phosphate [cytosol] + Sedoheptulose 7-phosphate [cytosol] + 0.00475451 enzyme pool pseudometabolite [extracellular space] → D-Erythrose 4-phosphate [cytosol] + D-Fructose 6-phosphate [cytosol]
   Genes: talA [b2464] or talB [b0008]

6. Transketolase, EC 2.2.1.1
   D-Erythrose 4-phosphate [cytosol] + D-Xylulose 5-phosphate [cytosol] + 0.000643425 enzyme pool pseudometabolite [extracellular space] → D-Fructose 6-phosphate [cytosol] + Glyceraldehyde 3-phosphate [cytosol]
   Genes: tktA [b2935] or tktB [b2465]

7. Transaldolase, EC 2.2.1.2
   D-Erythrose 4-phosphate [cytosol] + D-Fructose 6-phosphate [cytosol] + 0.00549771 enzyme pool pseudometabolite [extracellular space] → Glyceraldehyde 3-phosphate [cytosol] + Sedoheptulose 7-phosphate [cytosol]
   Genes: talA [b2464] or talB [b0008]

8. Transketolase, EC 2.2.1.1
   Glyceraldehyde 3-phosphate [cytosol] + Sedoheptulose 7-phosphate [cytosol] + 0.00612337 enzyme pool pseudometabolite [extracellular space] → Alpha-D-Ribose 5-phosphate [cytosol] + D-Xylulose 5-phosphate [cytosol]
   Genes: tktB [b2465] or tktA [b2935]

9. Ribose-5-phosphate isomerase, EC 5.3.1.6
   Alpha-D-Ribose 5-phosphate [cytosol] + 0.00341887 enzyme pool pseudometabolite [extracellular space] → D-Ribulose 5-phosphate [cytosol]
   Genes: rpiA [b2914] or rpiB [b4090]

10. Ribose-5-phosphate isomerase, EC 5.3.1.6
   D-Ribulose 5-phosphate [cytosol] + 0.000309453 enzyme pool pseudometabolite [extracellular space] → Alpha-D-Ribose 5-phosphate [cytosol]
   Genes: rpiA [b2914] or rpiB [b4090]

11. Ribulose 5-phosphate 3-epimerase, EC 5.1.3.1
   D-Xylulose 5-phosphate [cytosol] + 0.00391837 enzyme pool pseudometabolite [extracellular space] → D-Ribulose 5-phosphate [cytosol]
   Genes: rpe [b3386]

12. Transketolase, EC 2.2.1.1
   D-Fructose 6-phosphate [cytosol] + Glyceraldehyde 3-phosphate [cytosol] + 0.0224688 enzyme pool pseudometabolite [extracellular space] → D-Erythrose 4-phosphate [cytosol] + D-Xylulose 5-phosphate [cytosol]
   Genes: tktA [b2935] or tktB [b2465]

13. Glucose 6-phosphate dehydrogenase, EC 1.1.1.363, 1.1.1.49
   D-Glucose 6-phosphate [cytosol] + NADP+ [cytosol] + 0.000207642 enzyme pool pseudometabolite [extracellular space] → 6-phospho-D-glucono-1,5-lactone [cytosol] + H+ [cytosol] + NADPH [cytosol]
   Genes: zwf [b1852]

14. Glucose 6-phosphate dehydrogenase, EC 1.1.1.363, 1.1.1.49
   6-phospho-D-glucono-1,5-lactone [cytosol] + H+ [cytosol] + NADPH [cytosol] + 0.00392215 enzyme pool pseudometabolite [extracellular space] → D-Glucose 6-phosphate [cytosol] + NADP+ [cytosol]
   Genes: zwf [b1852]